AGORA2 Mycobacterium abscessus 3A 0122 S: Nucleotide interconversion
Organism: Mycobacterium abscessus 3A 0122 S
51 reactions and 35 genes.
Reactions are grouped by the subsystem they have in other AGORA2 strains.

reaction | equation | compartment | EC | gene rule | PMID
Adenylate Kinase | AMP + ATP ⇌ 2 ADP | cytoplasm | 2.7.4.3 | 1001716.3.3501_17.peg | -
adenylate kinase (Inorganic triphosphate) | AMP + triphosphate(5-) ⇌ ADP + Diphosphate | cytoplasm | 2.7.4.3 | HK02_RS08390 | -
Adentylate Kinase (GTP) | AMP + GTP ⇌ ADP + GDP | cytoplasm | 2.7.4.10, 2.7.4.4 | 1001716.3.3501_17.peg | -
Adenylate Cyclase | ATP → 3,5-cyclic AMP(1-) + Diphosphate | cytoplasm | 4.6.1.1 | HK02_RS23740 or HK02_RS20105 or HK02_RS01900 or HK02_RS03090 or HK02_RS23740 or HK02_RS03090 or HK02_RS01900 or HK02_RS20105 | -
Adenosine Kinase | Adenosine + ATP → ADP + AMP + proton | cytoplasm | 2.7.1.20, 2.7.1.74 | HK02_RS17565 | -
ADPribose Diphosphatase | ADPribose + Water → AMP + 2 proton + alpha-D-Ribose 5-phosphate | cytoplasm | 3.6.1.13 | HK02_RS15635 | -
Adenylosuccinate Synthase | L-aspartate + GTP + IMP → N6-(1,2-Dicarboxyethyl)-AMP + GDP + 2 proton + hydrogenphosphate | cytoplasm | 6.3.4.4 | 1001716.3.4325.peg | -
3, 5-Bisphosphate Nucleotidase | Water + adenosine 3,5-bismonophosphate(4-) → AMP + hydrogenphosphate | cytoplasm | 3.1.3.7, 3.1.3.97 | - | -
Cytidylate Kinase (CMP) | ATP + CMP ⇌ ADP + CDP | cytoplasm | 2.7.4.14, 2.7.4.25 | HK02_RS15605 | -
adenylate kinase (CTP) | AMP + CTP ⇌ ADP + CDP | cytoplasm | - | 1001716.3.3501_17.peg | -
Nucleoside-Diphosphate Kinase (ATP:CDP) | ATP + CDP ⇌ ADP + CTP | cytoplasm | 2.7.4.6 | HK02_RS18965 | -
Ribonucleoside-Diphosphate Reductase (CDP) | CDP + Reduced thioredoxin → dCDP + Water + Oxidized thioredoxin | cytoplasm | 1.17.4.1 | HK02_RS10235 and HK02_RS10185 and HK02_RS10190 | -
adenylate kinase (dCTP) | AMP + dCTP ⇌ ADP + dCDP | cytoplasm | - | 1001716.3.3501_17.peg | -
Cytidylate Kinase (dCMP) | ATP + dCMP ⇌ ADP + dCDP | cytoplasm | 2.7.4.13, 2.7.4.14, 2.7.4.25 | HK02_RS15605 | -
Nucleoside-Diphosphate Kinase (ATP:dCDP) | ATP + dCDP ⇌ ADP + dCTP | cytoplasm | 2.7.4.6 | HK02_RS18965 | -
Deoxyadenosine Deaminase | 2-deoxyadenosine + Water + proton → Deoxyinosine + Ammonium | cytoplasm | 3.5.4.4 | HK02_RS08935 | -
Deoxyguanylate Kinase (dGMP:ATP) | ATP + dGMP ⇌ ADP + dGDP | cytoplasm | 2.7.4.12, 2.7.4.13, 2.7.4.8 | HK02_RS0125530 | -
adenylate kinase (dGTP) | AMP + dGTP ⇌ ADP + dGDP | cytoplasm | - | 1001716.3.3501_17.peg | -
Nucleoside-Diphosphate Kinase (ATP:dGDP) | ATP + dGDP ⇌ ADP + dGTP | cytoplasm | 2.7.4.6 | HK02_RS18965 | -
Deoxyuridine Phosphorylase | Deoxyuridine + hydrogenphosphate ⇌ 2-Deoxy-D-ribose 1-phosphate + uracil | cytoplasm | 2.4.2.1, 2.4.2.2, 2.4.2.3, 2.4.2.4 | HK02_RS08985 | -
Guanosine ribohydrolase | Guanosine + Water → Guanine + D-ribose | cytoplasm | 3.2.2.1 | HK02_RS08735 | -
IMP Dehydrogenase | Water + IMP + Nicotinamide adenine dinucleotide → proton + Nicotinamide adenine dinucleotide - reduced + Xanthosine 5-phosphate | cytoplasm | 1.1.1.205 | 1001716.3.3433_19.peg | -
GMP Synthase | ATP + L-glutamine + Water + Xanthosine 5-phosphate → AMP + L-glutamate + GMP + 2 proton + Diphosphate | cytoplasm | 6.3.5.2 | 1001716.3.2003_17.peg or 1001716.3.3435_17.peg or 1001716.3.3436_17.peg | -
Guanylate Kinase (GMP:ATP) | ATP + GMP ⇌ ADP + GDP | cytoplasm | 2.7.4.8 | HK02_RS0125530 | -
guanylate kinase (GMPdATP) | dATP + GMP ⇌ dADP + GDP | cytoplasm | 2.7.4.8 | HK02_RS0125530 | -
adenylate kinase (dATP) | AMP + dATP ⇌ ADP + dADP | cytoplasm | - | 1001716.3.3501_17.peg | -
Nucleoside-Diphosphate Kinase (ATP:dADP) | ATP + dADP ⇌ ADP + dATP | cytoplasm | 2.7.4.6 | HK02_RS18965 | -
ATP:AMP Phosphotransferase Ec:2.7.4.11 | ATP + dAMP(2-) ⇌ ADP + dADP | cytoplasm | 2.7.4.11 | HK02_RS08390 | -
Inosine hydrolase | Water + Inosine → Hypoxanthine + D-ribose | cytoplasm | 3.2.2.8 | HK02_RS08735 | -
hypoxanthine dehydrogenase | Water + Hypoxanthine + Nicotinamide adenine dinucleotide → proton + Nicotinamide adenine dinucleotide - reduced + Xanthine | cytoplasm | 1.17.1.4 | HK02_RS12755 or HK02_RS12750 or HK02_RS12755 | -
Purine-Nucleoside Phosphorylase (Xanthosine) | hydrogenphosphate + xanthosine ⇌ alpha-D-Ribose 1-phosphate + Xanthine | cytoplasm | 2.4.2.-, 2.4.2.1 | HK02_RS08985 | -
Purine-Nucleoside Phosphorylase (Adenosine) | Adenosine + hydrogenphosphate ⇌ Adenine + alpha-D-Ribose 1-phosphate | cytoplasm | 2.4.2.1 | HK02_RS08985 | -
Nucleoside-Diphosphate Kinase (ATP:GDP) | ATP + GDP ⇌ ADP + GTP | cytoplasm | 2.7.4.6 | HK02_RS18965 | -
Nucleoside-Diphosphate Kinase (ATP:UDP) | ATP + UDP ⇌ ADP + UTP | cytoplasm | 2.7.4.6 | 1001716.3.1249_16.peg | -
CTP Synthase (NH3) | ATP + Ammonium + UTP → ADP + CTP + 2 proton + hydrogenphosphate | cytoplasm | 6.3.4.2 | HK02_RS15640 | -
Uridine triphosphate:AMP phosphotransferase | AMP + UTP ⇌ ADP + UDP | cytoplasm | 2.7.4.10 | 1001716.3.3501_17.peg | -
Ribonucleoside-Diphosphate Reductase (ADP) | ADP + Reduced thioredoxin → dADP + Water + Oxidized thioredoxin | cytoplasm | 1.17.4.1 | HK02_RS10235 and HK02_RS10185 and HK02_RS10190 | -
Ribonucleoside-Diphosphate Reductase (GDP) | GDP + Reduced thioredoxin → dGDP + Water + Oxidized thioredoxin | cytoplasm | 1.17.4.1 | HK02_RS10235 and HK02_RS10185 and HK02_RS10190 | -
Ribonucleoside-Diphosphate Reductase (UDP) | Reduced thioredoxin + UDP → dUDP + Water + Oxidized thioredoxin | cytoplasm | 1.17.4.1 | HK02_RS10235 and HK02_RS10190 and HK02_RS10185 | -
adenylate kinase (dUTP) | AMP + dUTP ⇌ ADP + dUDP | cytoplasm | - | 1001716.3.3501_17.peg | -
Nucleoside-Diphosphate Kinase (ATP:dUDP) | ATP + dUDP ⇌ ADP + dUTP | cytoplasm | 2.7.4.6 | HK02_RS18965 | -
Sulfate Adenylyltransferase | ATP + proton + sulfate → 5-adenylyl sulfate(2-) + Diphosphate | cytoplasm | 2.7.7.4 | 1001716.3.1154_9.peg or 1001716.3.1155_10.peg or 1001716.3.1306_9.peg or 1001716.3.1307_10.peg or 1001716.3.4255_10.peg or 1001716.3.4256_9.peg | -
Adenylyl-Sulfate Kinase | 5-adenylyl sulfate(2-) + ATP → ADP + proton + Phosphoadenosine phosphosulfate | cytoplasm | 2.7.1.25 | 1001716.3.1154_9.peg or 1001716.3.4256_9.peg | -
Thymidylate Synthase | dUMP + 5,10-Methylenetetrahydrofolate → 7,8-Dihydrofolate + dTMP | cytoplasm | 2.1.1.45 | 1001716.3.2785_20.peg | -
DTMP Kinase | ATP + dTMP → ADP + dTDP | cytoplasm | 2.7.4.12, 2.7.4.13, 2.7.4.9 | HK02_RS09305 | -
adenylate kinase (dTTP) | AMP + dTTP ⇌ ADP + dTDP | cytoplasm | - | 1001716.3.3501_17.peg | -
Nucleoside-Diphosphate Kinase (ATP:dTDP) | ATP + dTDP ⇌ ADP + dTTP | cytoplasm | 2.7.4.6 | HK02_RS18965 | -
uridylate kinase (UMP) | ATP + UMP → ADP + UDP | cytoplasm | 2.7.4.22 | 1001716.3.2888_15.peg | -
Xanthosine hydrolase | Water + xanthosine → D-ribose + Xanthine | cytoplasm | 3.2.2.8 | HK02_RS08735 | -
ITPcytidine 5-phosphotransferase | Cytidine + ITP(3-) → CMP + proton + IDP(3-) | cytoplasm | 2.7.4.14 | HK02_RS15605 | -
Nucleoside-Diphosphate Kinase (ATP:IDP) | ATP + IDP(3-) ⇌ ADP + ITP(3-) | cytoplasm | 2.7.4.6 | HK02_RS18965 | -

Genes: 1001716.3.3501_17.peg, HK02_RS08390, HK02_RS23740, HK02_RS20105, HK02_RS01900, HK02_RS03090, HK02_RS17565, HK02_RS15635, 1001716.3.1154_9.peg, 1001716.3.4256_9.peg, 1001716.3.4325.peg, HK02_RS15640, HK02_RS15605, HK02_RS08935, HK02_RS0125530, HK02_RS09305, HK02_RS08985, 1001716.3.2003_17.peg, 1001716.3.3435_17.peg, 1001716.3.3436_17.peg, HK02_RS08735, HK02_RS12755, HK02_RS12750, 1001716.3.3433_19.peg, HK02_RS18965, 1001716.3.1249_16.peg, HK02_RS10235, HK02_RS10185, HK02_RS10190, 1001716.3.1155_10.peg, 1001716.3.1306_9.peg, 1001716.3.1307_10.peg, 1001716.3.4255_10.peg, 1001716.3.2785_20.peg, 1001716.3.2888_15.peg